bigg_universe (cdanielmachado/carveme): Glycolysis/Gluconeogenesis/Entner-Doudoroff pathway
Organism: an organism or community that the file does not name
9 reactions.
The model file names no subsystems; reactions are grouped by the subsystem or pathway that their identifiers have in BiGG, VMH, KEGG or MetaCyc, so a group may be only a fragment of its pathway.

1. Beta-1,3-glycan synthesis
   D-Glucose 1-phosphate + UDPglucose ⇌ Beta-1,3-glucan + H+ + UDP  (cytosol)

2. 6-phospho-d-gluconate hydro-lyase, EC 4.2.1.12
   6-Phospho-D-gluconate ⇌ 2-Dehydro-3-deoxy-D-gluconate 6-phosphate + H2O  (mitochondria)

3. 3-deoxyphosphogluconate aldolase, EC 4.1.2.14, 4.1.2.55
   2-Dehydro-3-deoxy-D-gluconate 6-phosphate ⇌ Glyceraldehyde 3-phosphate + Pyruvate  (mitochondria)

4. Triose-phosphate isomerase mitochondria, EC 5.3.1.1
   Glyceraldehyde 3-phosphate ⇌ Dihydroxyacetone phosphate  (mitochondria)

5. Enolase, chloroplast, EC 4.2.1.11
   H2O + Phosphoenolpyruvate ⇌ D-Glycerate 2-phosphate  (chloroplast)

6. Phosphoglycerate mutase, chloroplast
   3-Phospho-D-glycerate ⇌ D-Glycerate 2-phosphate  (chloroplast)

7. Phosphoglucomutase, chloroplast
   D-Glucose 1-phosphate ⇌ D-Glucose 6-phosphate  (chloroplast)

8. Glucose-6-phosphate isomerase, chloroplast, EC 5.3.1.9
   D-Glucose 6-phosphate ⇌ D-Fructose 6-phosphate  (chloroplast)

9. Pyruvate kinase, chloroplast, EC 2.7.1.40
   ADP + H+ + Phosphoenolpyruvate ⇌ ATP + Pyruvate  (chloroplast)